Glycine Biosynthesis (SMP0391968)

Organism: Tatumella ptyseos ATCC 33301
Category: Metabolite Pathway / Metabolic
Propagated by homology from SMP0000828

Summary:
Glycine biosynthesis is dependent on L-serine. L-serine is enters the cell through transporters (serine / threonine:H+ symporter TdcC, serine/threonine: Na symporter , serine:H+ symporter SdaC) and then proceeds through reversible reaction with a tetrahydrofolic acid through a serine hydroxymethyltransferase enzyme in order to produce glycine, 5,10-methylene tetrahydrofolate and water. 5,10-methylene tetrahydrofolate is a major source of one-carbon units used in other metabolic pathways.